Achromobacter xylosoxidans GCA_014490035.1 (cristalzucsd/Achromobacter_xylosoxidans): Transport, Outer Membrane
Organism: Achromobacter xylosoxidans
29 reactions and 10 genes.
The model file names no subsystems; reactions are grouped by the subsystem or pathway that their identifiers have in BiGG, VMH, KEGG or MetaCyc, so a group may be only a fragment of its pathway.

- Inosine [extracellular] <=> Inosine [periplasm]. Inosine transport via diffusion (extracellular to periplasm), encoded by G_QNP87509__46__1.
- H+ [periplasm] + Coprogen [extracellular] => H+ [cytoplasm] + Coprogen [periplasm]. Coprogen transport via ton system (extracellular), encoded by G_QNP85212__46__1 and G_QNP84150__46__1.
- H+ [periplasm] + Fe(III)dicitrate [extracellular] => H+ [cytoplasm] + Fe(III)dicitrate [periplasm]. Ferric-dicitrate transport via ton system (extracellular), encoded by G_QNP85212__46__1.
- Fe-enterobactin [extracellular] + H+ [periplasm] => H+ [cytoplasm] + Fe-enterobactin [periplasm]. Fe-enterobactin transport via ton system (extracellular), encoded by G_QNP88382__46__1 and G_QNP85212__46__1 and G_QNP84150__46__1.
- Dodecanoate (n-C12:0) [extracellular] => Dodecanoate (n-C12:0) [periplasm]. Fatty acid (dodecanoate) transport via facilitated irreversible diffusion (extracellular to periplasm), encoded by G_QNP87909__46__1.
- Tetradecanoate (n-C14:0) [extracellular] => Tetradecanoate (n-C14:0) [periplasm]. Tetradecanoate transport via facilitated irreversible diffusion (extracellular to periplasm), encoded by G_QNP87909__46__1.
- Hexadecanoate (n-C16:0) [extracellular] => Hexadecanoate (n-C16:0) [periplasm]. Hexadecanoate transport via facilitated irreversible diffusion (extracellular to periplasm), encoded by G_QNP87909__46__1.
- Octadecanoate (n-C18:0) [extracellular] => Octadecanoate (n-C18:0) [periplasm]. Octadecanoate transport via facilitated irreversible diffusion (extracellular to periplasm), encoded by G_QNP87909__46__1.
- Octadecenoate (n-C18:1) [extracellular] => Octadecenoate (n-C18:1) [periplasm]. Octadecenoate (n-C18:1) transport via facilitated irreversible diffusion (extracellular to periplasm), encoded by G_QNP87909__46__1.
- Tetradecenoate (n-C14:1) [extracellular] => Tetradecenoate (n-C14:1) [periplasm]. Tetradecenoate transport via facilitated irreversible diffusion (extracellular to periplasm), encoded by G_QNP87909__46__1.
- Hexadecenoate (n-C16:1) [extracellular] => Hexadecenoate (n-C16:1) [periplasm]. Hexadecenoate transport via facilitated irreversible diffusion (extracellular to periplasm), encoded by G_QNP87909__46__1.
- H+ [periplasm] + Ferric 2,3-dihydroxybenzoylserine [extracellular] => H+ [cytoplasm] + Ferric 2,3-dihydroxybenzoylserine [periplasm]. Ferric 2,3-dihydroxybenzoylserine transport via ton system (extracellular), encoded by G_QNP84150__46__1 and G_QNP86294__46__1.
- H+ [periplasm] + Cob(I)alamin [extracellular] => H+ [cytoplasm] + Cob(I)alamin [periplasm]. Cob(1)alamin transport via ton system (extermal), encoded by G_QNP85212__46__1 and G_QNP84150__46__1.
- H+ [periplasm] + Cobinamide [extracellular] => H+ [cytoplasm] + Cobinamide [periplasm]. Cobinamide transport via ton system (extermal), encoded by G_QNP85212__46__1 and G_QNP84150__46__1.
- 1-O-methyl-Beta-D-glucuronate [extracellular] <=> 1-O-methyl-Beta-D-glucuronate [periplasm]. 1-O-methyl-Beta-D-glucuronate via diffusion (extracellular), no gene assigned.
- Adenosylcobalamin [extracellular] + H+ [periplasm] => H+ [cytoplasm] + Adenosylcobalamin [periplasm]. Adenosylcobalimin transport via ton system (extermal), encoded by G_QNP85212__46__1 and G_QNP84150__46__1.
- D-Glucose [extracellular] <=> D-Glucose [periplasm]. Glucose transport via diffusion (extracellular to periplasm), no gene assigned.
- H+ [periplasm] + Chloramphenicol [periplasm] => H+ [cytoplasm] + Chloramphenicol [extracellular]. Chloramphenicol transport via TolC system, encoded by G_QNP89115__46__1 and G_QNP86404__46__1 and G_QNP83548__46__1.
- Fusidic acid [periplasm] + H+ [periplasm] => H+ [cytoplasm] + Fusidic acid [extracellular]. Fusidic acid transport via TolC system, encoded by G_QNP89115__46__1 and G_QNP86404__46__1 and G_QNP83548__46__1.
- H+ [periplasm] + Minocycline [periplasm] => H+ [cytoplasm] + Minocycline [extracellular]. Minocycline transport via TolC system, encoded by G_QNP89115__46__1 and G_QNP86404__46__1 and G_QNP83548__46__1.
- H+ [periplasm] + Doxorubicin [periplasm] => H+ [cytoplasm] + Doxorubicin [extracellular]. Doxorubicin transport via TolC system, encoded by G_QNP89115__46__1 and G_QNP86404__46__1 and G_QNP83548__46__1.
- H+ [periplasm] + Tetracycline [periplasm] => H+ [cytoplasm] + Tetracycline [extracellular]. Tetracycline transport via TolC system, encoded by G_QNP89115__46__1 and G_QNP86404__46__1 and G_QNP83548__46__1.
- H+ [periplasm] + Ferrichrome [extracellular] => H+ [cytoplasm] + Ferrichrome [periplasm]. Ferrichrome transport via ton system (extracellular), encoded by G_QNP84150__46__1 and G_QNP85212__46__1 and G_QNP84436__46__1.
- H+ [periplasm] + Fe(III)hydroxamate [extracellular] => H+ [cytoplasm] + Fe(III)hydroxamate [periplasm]. Fe(III)hydroxamine transport via ton system (extracellular), encoded by G_QNP84436__46__1 and G_QNP85212__46__1 and G_QNP84150__46__1.
- H+ [periplasm] + Generic ferrioxamine-Fe-III [extracellular] => H+ [cytoplasm] + Generic ferrioxamine-Fe-III [periplasm]. Ferroxamine transport via ton system (extracellular), encoded by G_QNP84436__46__1 and G_QNP85212__46__1.
- Rifampin [extracellular] <=> Rifampin [periplasm]. Rifampin transport via diffusion (extracellular to periplasm), spontaneous (no gene).
- H+ [periplasm] + Rifampin [periplasm] => H+ [cytoplasm] + Rifampin [extracellular]. Rifampin transport via TolC system, encoded by G_QNP89115__46__1 and G_QNP86404__46__1 and G_QNP83548__46__1.
- Novobiocin [extracellular] <=> Novobiocin [periplasm]. Novobiocin transport via diffusion (extracellular to periplasm), spontaneous (no gene).
- Novobiocin [periplasm] + H+ [periplasm] => Novobiocin [extracellular] + H+ [cytoplasm]. Novobiocin transport via TolC system, encoded by G_QNP89115__46__1 and G_QNP86404__46__1 and G_QNP83548__46__1.

Genes: G_QNP87509__46__1, G_QNP85212__46__1, G_QNP84150__46__1, G_QNP88382__46__1, G_QNP87909__46__1, G_QNP86294__46__1, G_QNP89115__46__1, G_QNP86404__46__1, G_QNP83548__46__1, G_QNP84436__46__1